Pathway: Biosynthesis of amino acids - Ralstonia pseudosolanacearum FQY_4
KEGG pathway rse01230
Organism: Ralstonia pseudosolanacearum FQY_4 (Prokaryotes > Bacteria > Betaproteobacteria > Ralstonia)
Projected from a reference pathway through KEGG orthologs, so not all of it need apply to this organism.
Class: Pathway map

Valine/isoleucine biosynthesis, pyruvate => valine / 2-oxobutanoate => isoleucine (module M00019, complete in this genome)
Step 1: Pyruvate => (S)-2-Acetolactate. (S)-2-Acetolactate + CO2 <=> 2 Pyruvate (R00226, EC 2.2.1.6). Catalysed by acetolactate synthase I/II/III large subunit: F504_1396, F504_2031; acetolactate synthase I/III small subunit: F504_2030.
Step 2: (S)-2-Acetolactate <=> 3-Hydroxy-3-methyl-2-oxobutanoic acid (R05071, EC 1.1.1.86). Catalysed by ketol-acid reductoisomerase: F504_2029.
Step 3: 3-Hydroxy-3-methyl-2-oxobutanoic acid => (R)-2,3-Dihydroxy-3-methylbutanoate. (R)-2,3-Dihydroxy-3-methylbutanoate + NADP+ <=> 3-Hydroxy-3-methyl-2-oxobutanoic acid + NADPH + H+ (R04440, EC 1.1.1.86). Catalysed by ketol-acid reductoisomerase: F504_2029.
Alternative to steps 2-3: (S)-2-Acetolactate => (R)-2,3-Dihydroxy-3-methylbutanoate. (R)-2,3-Dihydroxy-3-methylbutanoate + NADP+ <=> (S)-2-Acetolactate + NADPH + H+ (R04439, EC 1.1.1.86). Catalysed by ketol-acid reductoisomerase: F504_2029.
Step 4: (R)-2,3-Dihydroxy-3-methylbutanoate => 3-Methyl-2-oxobutanoic acid. (R)-2,3-Dihydroxy-3-methylbutanoate <=> 3-Methyl-2-oxobutanoic acid + H2O (R04441, EC 4.2.1.9). Catalysed by dihydroxy-acid dehydratase: F504_2370.
Step 5: 3-Methyl-2-oxobutanoic acid <=> L-Valine. L-Valine + 2-Oxoglutarate <=> 3-Methyl-2-oxobutanoic acid + L-Glutamate (R01214, EC 2.6.1.42). Catalysed by branched-chain amino acid aminotransferase: F504_580.
Step 6: New starting compound: 2-Oxobutanoate => (S)-2-Aceto-2-hydroxybutanoate. Pyruvate + 2-Oxobutanoate <=> (S)-2-Aceto-2-hydroxybutanoate + CO2 (R08648, EC 2.2.1.6). Catalysed by acetolactate synthase I/II/III large subunit: F504_1396, F504_2031; acetolactate synthase I/III small subunit: F504_2030.
Step 7: (S)-2-Aceto-2-hydroxybutanoate <=> (R)-3-Hydroxy-3-methyl-2-oxopentanoate (R05069, EC 1.1.1.86). Catalysed by ketol-acid reductoisomerase: F504_2029.
Step 8: (R)-3-Hydroxy-3-methyl-2-oxopentanoate => (R)-2,3-Dihydroxy-3-methylpentanoate. (R)-2,3-Dihydroxy-3-methylpentanoate + NADP+ <=> (R)-3-Hydroxy-3-methyl-2-oxopentanoate + NADPH + H+ (R05068, EC 1.1.1.86). Catalysed by ketol-acid reductoisomerase: F504_2029.
Step 9: (R)-2,3-Dihydroxy-3-methylpentanoate => (S)-3-Methyl-2-oxopentanoic acid. (R)-2,3-Dihydroxy-3-methylpentanoate <=> (S)-3-Methyl-2-oxopentanoic acid + H2O (R05070, EC 4.2.1.9). Catalysed by dihydroxy-acid dehydratase: F504_2370.
Step 10: (S)-3-Methyl-2-oxopentanoic acid <=> L-Isoleucine. L-Isoleucine + 2-Oxoglutarate <=> (S)-3-Methyl-2-oxopentanoic acid + L-Glutamate (R02199, EC 2.6.1.42). Catalysed by branched-chain amino acid aminotransferase: F504_580.

Lysine biosynthesis, succinyl-DAP pathway, aspartate => lysine (module M00016, complete in this genome)
Step 1: L-Aspartate => 4-Phospho-L-aspartate. ATP + L-Aspartate <=> ADP + 4-Phospho-L-aspartate (R00480, EC 2.7.2.4). Catalysed by aspartate kinase: F504_1198.
Step 2: 4-Phospho-L-aspartate => L-Aspartate 4-semialdehyde. L-Aspartate 4-semialdehyde + Orthophosphate + NADP+ <=> 4-Phospho-L-aspartate + NADPH + H+ (R02291, EC 1.2.1.11). Catalysed by aspartate-semialdehyde dehydrogenase: F504_1935.
Step 3: L-Aspartate 4-semialdehyde => (2S,4S)-4-Hydroxy-2,3,4,5-tetrahydrodipicolinate. L-Aspartate 4-semialdehyde + Pyruvate <=> (2S,4S)-4-Hydroxy-2,3,4,5-tetrahydrodipicolinate + H2O (R10147, EC 4.3.3.7). Catalysed by 4-hydroxy-tetrahydrodipicolinate synthase: F504_1171, F504_2064, F504_4001, F504_678.
Step 4: (2S,4S)-4-Hydroxy-2,3,4,5-tetrahydrodipicolinate => 2,3,4,5-Tetrahydrodipicolinate. 2,3,4,5-Tetrahydrodipicolinate + NAD+ + H2O <=> (2S,4S)-4-Hydroxy-2,3,4,5-tetrahydrodipicolinate + NADH + H+ (R04198, EC 1.17.1.8). Catalysed by 4-hydroxy-tetrahydrodipicolinate reductase: F504_2671. Alternatively: 2,3,4,5-Tetrahydrodipicolinate + NADP+ + H2O <=> (2S,4S)-4-Hydroxy-2,3,4,5-tetrahydrodipicolinate + NADPH + H+ (R04199, EC 1.17.1.8). Catalysed by 4-hydroxy-tetrahydrodipicolinate reductase: F504_2671.
Step 5: 2,3,4,5-Tetrahydrodipicolinate => N-Succinyl-2-L-amino-6-oxoheptanedioate. Succinyl-CoA + 2,3,4,5-Tetrahydrodipicolinate + H2O <=> CoA + N-Succinyl-2-L-amino-6-oxoheptanedioate (R04365, EC 2.3.1.117). Catalysed by 2,3,4,5-tetrahydropyridine-2,6-dicarboxylate N-succinyltransferase: F504_1437.
Step 6: N-Succinyl-2-L-amino-6-oxoheptanedioate => N-Succinyl-LL-2,6-diaminoheptanedioate. N-Succinyl-LL-2,6-diaminoheptanedioate + 2-Oxoglutarate <=> N-Succinyl-2-L-amino-6-oxoheptanedioate + L-Glutamate (R04475, EC 2.6.1.17). Catalysed by acetylornithine/N-succinyldiaminopimelate aminotransferase: F504_2394; N-succinyldiaminopimelate aminotransferase: F504_1438.
Step 7: N-Succinyl-LL-2,6-diaminoheptanedioate => LL-2,6-Diaminoheptanedioate. N-Succinyl-LL-2,6-diaminoheptanedioate + H2O <=> Succinate + LL-2,6-Diaminoheptanedioate (R02734, EC 3.5.1.18). Catalysed by succinyl-diaminopimelate desuccinylase: F504_1434.
Step 8: LL-2,6-Diaminoheptanedioate <=> meso-2,6-Diaminoheptanedioate (R02735, EC 5.1.1.7). Catalysed by diaminopimelate epimerase: F504_146.
Step 9: meso-2,6-Diaminoheptanedioate => L-Lysine. meso-2,6-Diaminoheptanedioate <=> L-Lysine + CO2 (R00451, EC 4.1.1.20). Catalysed by diaminopimelate decarboxylase: F504_2948.

Methionine biosynthesis, aspartate => homoserine => methionine (module M00017, complete in this genome)
Step 1: L-Aspartate => 4-Phospho-L-aspartate. Reaction R00480 (F504_1198), as in step 1 of module M00016.
Step 2: 4-Phospho-L-aspartate => L-Aspartate 4-semialdehyde. Reaction R02291 (F504_1935), as in step 2 of module M00016.
Step 3: L-Aspartate 4-semialdehyde => L-Homoserine. L-Homoserine + NAD+ <=> L-Aspartate 4-semialdehyde + NADH + H+ (R01773, EC 1.1.1.3). Catalysed by homoserine dehydrogenase: F504_1359. Alternatively: L-Homoserine + NADP+ <=> L-Aspartate 4-semialdehyde + NADPH + H+ (R01775, EC 1.1.1.3). Catalysed by homoserine dehydrogenase: F504_1359.
Step 4: L-Homoserine => O-Succinyl-L-homoserine. Succinyl-CoA + L-Homoserine <=> CoA + O-Succinyl-L-homoserine (R01777, EC 2.3.1.46). Catalysed by homoserine O-acetyltransferase/O-succinyltransferase: F504_31.
Step 5: O-Succinyl-L-homoserine => L-Cystathionine. O-Succinyl-L-homoserine + L-Cysteine <=> L-Cystathionine + Succinate (R03260, EC 2.5.1.48). Catalysed by cystathionine gamma-synthase: F504_4442.
Step 6: From the product of step 3: L-Homoserine => O-Phospho-L-homoserine. ATP + L-Homoserine <=> ADP + O-Phospho-L-homoserine (R01771, EC 2.7.1.39). Catalysed by homoserine kinase type II: F504_2194.
Step 7: O-Phospho-L-homoserine => L-Cystathionine. Reaction R13363. No gene is listed for this step.
Step 8: L-Cystathionine => L-Homocysteine. L-Cystathionine + H2O <=> L-Homocysteine + Ammonia + Pyruvate (R01286, EC 4.4.1.13). Catalysed by cysteine-S-conjugate beta-lyase: F504_1697; cysteine-S-conjugate beta-lyase: F504_1549.
Step 9: L-Homocysteine => L-Methionine. 5-Methyltetrahydrofolate + L-Homocysteine <=> Tetrahydrofolate + L-Methionine (R00946, EC 2.1.1.13). Catalysed by 5-methyltetrahydrofolate--homocysteine methyltransferase: F504_315, F504_316. Alternatively: 5-Methyltetrahydropteroyltri-L-glutamate + L-Homocysteine <=> Tetrahydropteroyltri-L-glutamate + L-Methionine (R04405, EC 2.1.1.14). Catalysed by 5-methyltetrahydropteroyltriglutamate--homocysteine methyltransferase: F504_4545.

Shikimate pathway, phosphoenolpyruvate + erythrose-4P => chorismate (module M00022, complete in this genome)
Step 1: Phosphoenolpyruvate + D-Erythrose 4-phosphate => 2-Dehydro-3-deoxy-D-arabino-heptonate 7-phosphate. Phosphoenolpyruvate + D-Erythrose 4-phosphate + H2O <=> 2-Dehydro-3-deoxy-D-arabino-heptonate 7-phosphate + Orthophosphate (R01826, EC 2.5.1.54). Catalysed by 3-deoxy-7-phosphoheptulonate synthase: F504_2562, F504_762.
Step 2: 2-Dehydro-3-deoxy-D-arabino-heptonate 7-phosphate => 3-Dehydroquinate. 2-Dehydro-3-deoxy-D-arabino-heptonate 7-phosphate <=> 3-Dehydroquinate + Orthophosphate (R03083, EC 4.2.3.4). Catalysed by 3-dehydroquinate synthase: F504_2937.
Step 3: 3-Dehydroquinate => 3-Dehydroshikimate. 3-Dehydroquinate <=> 3-Dehydroshikimate + H2O (R03084, EC 4.2.1.10). Catalysed by 3-dehydroquinate dehydratase II: F504_2712, F504_4863.
Step 4: 3-Dehydroshikimate => Shikimate. Shikimate + NADP+ <=> 3-Dehydroshikimate + NADPH + H+ (R02413, EC 1.1.1.25). Catalysed by shikimate dehydrogenase: F504_2703.
Step 5: Shikimate => Shikimate 3-phosphate. ATP + Shikimate <=> ADP + Shikimate 3-phosphate (R02412, EC 2.7.1.71). Catalysed by shikimate kinase: F504_2938.
Step 6: Shikimate 3-phosphate => 5-O-(1-Carboxyvinyl)-3-phosphoshikimate. Phosphoenolpyruvate + Shikimate 3-phosphate <=> Orthophosphate + 5-O-(1-Carboxyvinyl)-3-phosphoshikimate (R03460, EC 2.5.1.19). Catalysed by 3-phosphoshikimate 1-carboxyvinyltransferase: F504_884.
Step 7: 5-O-(1-Carboxyvinyl)-3-phosphoshikimate => Chorismate. 5-O-(1-Carboxyvinyl)-3-phosphoshikimate <=> Chorismate + Orthophosphate (R01714, EC 4.2.3.5). Catalysed by chorismate synthase: F504_1785.

Histidine biosynthesis, PRPP => histidine (module M00026, complete in this genome)
Step 1: 5-Phospho-alpha-D-ribose 1-diphosphate => 1-(5-Phospho-D-ribosyl)-ATP. 1-(5-Phospho-D-ribosyl)-ATP + Diphosphate <=> ATP + 5-Phospho-alpha-D-ribose 1-diphosphate (R01071, EC 2.4.2.17). Catalysed by ATP phosphoribosyltransferase: F504_2918; ATP phosphoribosyltransferase regulatory subunit: F504_1251.
Step 2: 1-(5-Phospho-D-ribosyl)-ATP => Phosphoribosyl-AMP. 1-(5-Phospho-D-ribosyl)-ATP + H2O <=> Phosphoribosyl-AMP + Diphosphate (R04035, EC 3.6.1.31). Catalysed by phosphoribosyl-ATP pyrophosphohydrolase: F504_2909.
Step 3: Phosphoribosyl-AMP => 5-(5-Phospho-D-ribosylaminoformimino)-1-(5-phosphoribosyl)-imidazole-4-carboxamide. Phosphoribosyl-AMP + H2O <=> 5-(5-Phospho-D-ribosylaminoformimino)-1-(5-phosphoribosyl)-imidazole-4-carboxamide (R04037, EC 3.5.4.19). Catalysed by phosphoribosyl-AMP cyclohydrolase: F504_2910.
Step 4: 5-(5-Phospho-D-ribosylaminoformimino)-1-(5-phosphoribosyl)-imidazole-4-carboxamide <=> N-(5'-Phospho-D-1'-ribulosylformimino)-5-amino-1-(5''-phospho-D-ribosyl)-4-imidazolecarboxamide (R04640, EC 5.3.1.16). Catalysed by phosphoribosylformimino-5-aminoimidazole carboxamide ribotide isomerase: F504_2912.
Step 5: N-(5'-Phospho-D-1'-ribulosylformimino)-5-amino-1-(5''-phospho-D-ribosyl)-4-imidazolecarboxamide => D-erythro-1-(Imidazol-4-yl)glycerol 3-phosphate. N-(5'-Phospho-D-1'-ribulosylformimino)-5-amino-1-(5''-phospho-D-ribosyl)-4-imidazolecarboxamide + L-Glutamine <=> D-erythro-1-(Imidazol-4-yl)glycerol 3-phosphate + 1-(5'-Phosphoribosyl)-5-amino-4-imidazolecarboxamide + L-Glutamate (R04558, EC 4.3.2.10). Catalysed by imidazole glycerol-phosphate synthase subunit HisF: F504_2911; imidazole glycerol-phosphate synthase subunit HisH: F504_2913.
Step 6: D-erythro-1-(Imidazol-4-yl)glycerol 3-phosphate => 3-(Imidazol-4-yl)-2-oxopropyl phosphate. D-erythro-1-(Imidazol-4-yl)glycerol 3-phosphate <=> 3-(Imidazol-4-yl)-2-oxopropyl phosphate + H2O (R03457, EC 4.2.1.19). Catalysed by imidazoleglycerol-phosphate dehydratase: F504_2915.
Step 7: 3-(Imidazol-4-yl)-2-oxopropyl phosphate => L-Histidinol phosphate. L-Histidinol phosphate + 2-Oxoglutarate <=> 3-(Imidazol-4-yl)-2-oxopropyl phosphate + L-Glutamate (R03243, EC 2.6.1.9). Catalysed by histidinol-phosphate aminotransferase: F504_2916, F504_882.
Step 8: L-Histidinol phosphate => L-Histidinol. Reaction R03013. No gene is listed for this step.
Step 9: L-Histidinol => L-Histidinal. L-Histidinol + NAD+ <=> L-Histidinal + NADH + H+ (R03012, EC 1.1.1.23). Catalysed by histidinol dehydrogenase: F504_2917.
Step 10: L-Histidinal => L-Histidine. L-Histidinal + H2O + NAD+ <=> L-Histidine + NADH + H+ (R01163, EC 1.1.1.23). Catalysed by histidinol dehydrogenase: F504_2917.

Tryptophan biosynthesis, chorismate => tryptophan (module M00023, complete in this genome)
Step 1: Chorismate => Anthranilate. Chorismate + Ammonia <=> Anthranilate + Pyruvate + H2O (R00985, EC 4.1.3.27). Catalysed by anthranilate synthase component I: F504_2809; anthranilate synthase component II: F504_2810. Alternatively: Chorismate + L-Glutamine <=> Anthranilate + Pyruvate + L-Glutamate (R00986, EC 4.1.3.27). Catalysed by anthranilate synthase component I: F504_2809; anthranilate synthase component II: F504_2810.
Step 2: Anthranilate => N-(5-Phospho-D-ribosyl)anthranilate. N-(5-Phospho-D-ribosyl)anthranilate + Diphosphate <=> Anthranilate + 5-Phospho-alpha-D-ribose 1-diphosphate (R01073, EC 2.4.2.18). Catalysed by anthranilate phosphoribosyltransferase: F504_2812, F504_4540.
Step 3: N-(5-Phospho-D-ribosyl)anthranilate <=> 1-(2-Carboxyphenylamino)-1-deoxy-D-ribulose 5-phosphate (R03509, EC 5.3.1.24). Catalysed by phosphoribosylanthranilate isomerase: F504_1931.
Step 4: 1-(2-Carboxyphenylamino)-1-deoxy-D-ribulose 5-phosphate => Indoleglycerol phosphate. 1-(2-Carboxyphenylamino)-1-deoxy-D-ribulose 5-phosphate <=> Indoleglycerol phosphate + CO2 + H2O (R03508, EC 4.1.1.48). Catalysed by indole-3-glycerol phosphate synthase: F504_2813, F504_4541.
Step 5: Indoleglycerol phosphate => L-Tryptophan. L-Serine + Indoleglycerol phosphate <=> L-Tryptophan + D-Glyceraldehyde 3-phosphate + H2O (R02722, EC 4.2.1.20). Catalysed by tryptophan synthase alpha chain: F504_1928; tryptophan synthase beta chain: F504_1930.

Ornithine biosynthesis, glutamate => ornithine (module M00028, complete in this genome)
Step 1: L-Glutamate => N-Acetyl-L-glutamate. Acetyl-CoA + L-Glutamate <=> CoA + N-Acetyl-L-glutamate (R00259, EC 2.3.1.1). Catalysed by amino-acid N-acetyltransferase: F504_3591; glutamate N-acetyltransferase / amino-acid N-acetyltransferase: F504_2761; amino-acid N-acetyltransferase: F504_1278.
Step 2: N-Acetyl-L-glutamate => N-Acetyl-L-glutamate 5-phosphate. ATP + N-Acetyl-L-glutamate <=> ADP + N-Acetyl-L-glutamate 5-phosphate (R02649, EC 2.7.2.8). Catalysed by acetylglutamate kinase: F504_40.
Step 3: N-Acetyl-L-glutamate 5-phosphate => N-Acetyl-L-glutamate 5-semialdehyde. N-Acetyl-L-glutamate 5-semialdehyde + Orthophosphate + NADP+ <=> N-Acetyl-L-glutamate 5-phosphate + NADPH + H+ (R03443, EC 1.2.1.38). Catalysed by N-acetyl-gamma-glutamyl-phosphate reductase: F504_151.
Step 4: N-Acetyl-L-glutamate 5-semialdehyde => N-Acetylornithine. N-Acetylornithine + 2-Oxoglutarate <=> N-Acetyl-L-glutamate 5-semialdehyde + L-Glutamate (R02283, EC 2.6.1.11). Catalysed by acetylornithine/N-succinyldiaminopimelate aminotransferase: F504_2394.
Step 5: N-Acetylornithine => L-Ornithine. N-Acetylornithine + H2O <=> Acetate + L-Ornithine (R00669, EC 3.5.1.16). Catalysed by acetylornithine deacetylase: F504_1695. Alternatively: N-Acetylornithine + L-Glutamate <=> L-Ornithine + N-Acetyl-L-glutamate (R02282, EC 2.3.1.35). Catalysed by glutamate N-acetyltransferase / amino-acid N-acetyltransferase: F504_2761.

Glycolysis, core module involving three-carbon compounds (module M00002, complete in this genome)
Step 1: Glycerone phosphate <=> D-Glyceraldehyde 3-phosphate. D-Glyceraldehyde 3-phosphate <=> Glycerone phosphate (R01015, EC 5.3.1.1). Catalysed by triosephosphate isomerase (TIM): F504_2018.
Step 2: D-Glyceraldehyde 3-phosphate <=> 3-Phospho-D-glyceroyl phosphate. D-Glyceraldehyde 3-phosphate + Orthophosphate + NAD+ <=> 3-Phospho-D-glyceroyl phosphate + NADH + H+ (R01061, EC 1.2.1.12). Catalysed by glyceraldehyde 3-phosphate dehydrogenase (phosphorylating): F504_2675.
Step 3: 3-Phospho-D-glyceroyl phosphate <=> 3-Phospho-D-glycerate. ATP + 3-Phospho-D-glycerate <=> ADP + 3-Phospho-D-glyceroyl phosphate (R01512, EC 2.7.2.3). Catalysed by phosphoglycerate kinase: F504_584.
Step 4: 3-Phospho-D-glycerate <=> 2-Phospho-D-glycerate. 2-Phospho-D-glycerate <=> 3-Phospho-D-glycerate (R01518, EC 5.4.2.11). Catalysed by 2,3-bisphosphoglycerate-dependent phosphoglycerate mutase: F504_375; 2,3-bisphosphoglycerate-dependent phosphoglycerate mutase: F504_528.
Step 5: 2-Phospho-D-glycerate <=> Phosphoenolpyruvate. 2-Phospho-D-glycerate <=> Phosphoenolpyruvate + H2O (R00658, EC 4.2.1.11). Catalysed by enolase 1/2/3: F504_1154.
Step 6: Phosphoenolpyruvate => Pyruvate. ATP + Pyruvate <=> ADP + Phosphoenolpyruvate (R00200, EC 2.7.1.40). Catalysed by pyruvate kinase: F504_4915, F504_585.

Pentose phosphate pathway, non-oxidative phase, fructose-6P => ribose-5P (module M00007, complete in this genome)
Step 1: D-Fructose 6-phosphate + D-Glyceraldehyde 3-phosphate <=> D-Erythrose 4-phosphate + D-Xylulose 5-phosphate (R01067, EC 2.2.1.1). Catalysed by transketolase: F504_2676.
Step 2: D-Erythrose 4-phosphate + D-Fructose 6-phosphate <=> Sedoheptulose 7-phosphate + D-Glyceraldehyde 3-phosphate. Sedoheptulose 7-phosphate + D-Glyceraldehyde 3-phosphate <=> D-Erythrose 4-phosphate + D-Fructose 6-phosphate (R08575, EC 2.2.1.2). Catalysed by transaldolase: F504_1257.
Step 3: Sedoheptulose 7-phosphate + D-Glyceraldehyde 3-phosphate <=> D-Ribose 5-phosphate + D-Xylulose 5-phosphate (R01641, EC 2.2.1.1). Catalysed by transketolase: F504_2676.
Step 4: D-Xylulose 5-phosphate <=> D-Ribulose 5-phosphate. D-Ribulose 5-phosphate <=> D-Xylulose 5-phosphate (R01529, EC 5.1.3.1). Catalysed by ribulose-phosphate 3-epimerase: F504_2807.
Step 5: D-Ribulose 5-phosphate <=> D-Ribose 5-phosphate. D-Ribose 5-phosphate <=> D-Ribulose 5-phosphate (R01056, EC 5.3.1.6). Catalysed by ribose 5-phosphate isomerase A: F504_1258.

Serine biosynthesis, glycerate-3P => serine (module M00020, complete in this genome)
Step 1: 3-Phospho-D-glycerate <=> 3-Phosphonooxypyruvate. 3-Phospho-D-glycerate + NAD+ <=> 3-Phosphonooxypyruvate + NADH + H+ (R01513, EC 1.1.1.95). Catalysed by D-3-phosphoglycerate dehydrogenase / 2-oxoglutarate reductase: F504_17.
Step 2: 3-Phosphonooxypyruvate <=> O-Phospho-L-serine. O-Phospho-L-serine + 2-Oxoglutarate <=> 3-Phosphonooxypyruvate + L-Glutamate (R04173, EC 2.6.1.52). Catalysed by phosphoserine aminotransferase: F504_880.
Step 3: O-Phospho-L-serine => L-Serine. O-Phospho-L-serine + H2O <=> L-Serine + Orthophosphate (R00582, EC 3.1.3.3). Catalysed by phosphoserine phosphatase: F504_1696.

Phenylalanine biosynthesis, chorismate => phenylpyruvate => phenylalanine (module M00024, complete in this genome)
Step 1: Chorismate <=> Prephenate (R01715, EC 5.4.99.5). Catalysed by chorismate mutase: F504_3637; chorismate mutase / prephenate dehydratase: F504_881.
Step 2: Prephenate => Phenylpyruvate. Prephenate <=> Phenylpyruvate + H2O + CO2 (R01373, EC 4.2.1.51, 4.2.1.91). Catalysed by cyclohexadienyl dehydratase: F504_2454; chorismate mutase / prephenate dehydratase: F504_881.
Step 3: Phenylpyruvate => L-Phenylalanine. L-Phenylalanine + 2-Oxoglutarate <=> Phenylpyruvate + L-Glutamate (R00694, EC 2.6.1.1, 2.6.1.57, 2.6.1.9). Catalysed by aspartate aminotransferase: F504_1067, F504_4259, F504_4728; histidinol-phosphate aminotransferase: F504_2916, F504_882; aromatic-amino-acid transaminase: F504_975.

Tyrosine biosynthesis, chorismate => HPP => tyrosine (module M00025, complete in this genome)
Step 1: Chorismate => Prephenate. Reaction R01715 (F504_3637, F504_881), as in step 1 of module M00024.
Step 2: Prephenate => 3-(4-Hydroxyphenyl)pyruvate. Prephenate + NAD+ <=> 3-(4-Hydroxyphenyl)pyruvate + CO2 + NADH + H+ (R01728, EC 1.3.1.12). Catalysed by prephenate dehydrogenase: F504_883.
Step 3: 3-(4-Hydroxyphenyl)pyruvate => L-Tyrosine. L-Tyrosine + 2-Oxoglutarate <=> 3-(4-Hydroxyphenyl)pyruvate + L-Glutamate (R00734, EC 2.6.1.1, 2.6.1.57, 2.6.1.9). Catalysed by aspartate aminotransferase: F504_1067, F504_4259, F504_4728; histidinol-phosphate aminotransferase: F504_2916, F504_882; aromatic-amino-acid transaminase: F504_975.

Citrate cycle, first carbon oxidation, oxaloacetate => 2-oxoglutarate (module M00010, complete in this genome)
Step 1: Oxaloacetate + Acetyl-CoA => Citrate. Citrate + CoA <=> Acetyl-CoA + H2O + Oxaloacetate (R00351, EC 2.3.3.1, 2.3.3.5). Catalysed by citrate synthase: F504_1940; 2-methylcitrate synthase: F504_3572.
Step 2: Citrate => Isocitrate. Citrate <=> cis-Aconitate + H2O (R01325, EC 4.2.1.3). Catalysed by aconitate hydratase: F504_1953, F504_3774; aconitate hydratase 2 / 2-methylisocitrate dehydratase: F504_3776. Then: Isocitrate <=> cis-Aconitate + H2O (R01900, EC 4.2.1.3). Catalysed by aconitate hydratase: F504_1953, F504_3774; aconitate hydratase 2 / 2-methylisocitrate dehydratase: F504_3776. Alternatively: Citrate <=> Isocitrate (R01324, EC 4.2.1.3). Catalysed by aconitate hydratase: F504_1953, F504_3774; aconitate hydratase 2 / 2-methylisocitrate dehydratase: F504_3776.
Step 3: Isocitrate => 2-Oxoglutarate. Isocitrate + NADP+ <=> Oxalosuccinate + NADPH + H+ (R01899, EC 1.1.1.42). Catalysed by isocitrate dehydrogenase: F504_2431. Then: Oxalosuccinate <=> 2-Oxoglutarate + CO2 (R00268, EC 1.1.1.42). Catalysed by isocitrate dehydrogenase: F504_2431. Alternatively: Isocitrate + NADP+ <=> 2-Oxoglutarate + CO2 + NADPH + H+ (R00267, EC 1.1.1.42). Catalysed by isocitrate dehydrogenase: F504_2431.

Proline biosynthesis, glutamate => proline (module M00015, complete in this genome)
Step 1: L-Glutamate => L-Glutamyl 5-phosphate. ATP + L-Glutamate <=> ADP + L-Glutamyl 5-phosphate (R00239, EC 2.7.2.11). Catalysed by glutamate 5-kinase: F504_2746.
Step 2: L-Glutamyl 5-phosphate => L-Glutamate 5-semialdehyde. L-Glutamate 5-semialdehyde + Orthophosphate + NADP+ <=> L-Glutamyl 5-phosphate + NADPH + H+ (R03313, EC 1.2.1.41). Catalysed by glutamate-5-semialdehyde dehydrogenase: F504_2667.
Step 3: L-Glutamate 5-semialdehyde => (S)-1-Pyrroline-5-carboxylate. L-Glutamate 5-semialdehyde <=> (S)-1-Pyrroline-5-carboxylate + H2O (R03314). Non-enzymatic.
Step 4: (S)-1-Pyrroline-5-carboxylate => L-Proline. L-Proline + NADP+ <=> (S)-1-Pyrroline-5-carboxylate + NADPH + H+ (R01251, EC 1.5.1.2). Catalysed by pyrroline-5-carboxylate reductase: F504_2586.

Arginine biosynthesis, ornithine => arginine (module M00844, complete in this genome)
Step 1: Carbamoyl phosphate + L-Ornithine => L-Citrulline. Carbamoyl phosphate + L-Ornithine <=> Orthophosphate + L-Citrulline (R01398, EC 2.1.3.3). Catalysed by ornithine carbamoyltransferase: F504_2501.
Step 2: L-Citrulline + L-Aspartate => N-(L-Arginino)succinate. ATP + L-Citrulline + L-Aspartate <=> AMP + Diphosphate + N-(L-Arginino)succinate (R01954, EC 6.3.4.5). Catalysed by argininosuccinate synthase: F504_2500.
Step 3: N-(L-Arginino)succinate => L-Arginine + Fumarate. N-(L-Arginino)succinate <=> Fumarate + L-Arginine (R01086, EC 4.3.2.1). Catalysed by argininosuccinate lyase: F504_2316.

Cysteine biosynthesis, serine => cysteine (module M00021, complete in this genome)
Step 1: L-Serine => O-Acetyl-L-serine. L-Serine + Acetyl-CoA <=> O-Acetyl-L-serine + CoA (R00586, EC 2.3.1.30). Catalysed by serine O-acetyltransferase: F504_1189, F504_4904.
Step 2: O-Acetyl-L-serine + Hydrogen sulfide => L-Cysteine. O-Acetyl-L-serine + Hydrogen sulfide <=> L-Cysteine + Acetate (R00897, EC 2.5.1.47). Catalysed by cysteine synthase: F504_3717.

Isoleucine biosynthesis, pyruvate => 2-oxobutanoate (module M00535, partly present)
Step 1: Pyruvate => (R)-2-Methylmalate. Reaction R07399. No gene is listed for this step.
Step 2: (R)-2-Methylmalate => 2-Methylmaleate. (R)-2-Methylmalate <=> 2-Methylmaleate + H2O (R03896, EC 4.2.1.35). Catalysed by 3-isopropylmalate/(R)-2-methylmalate dehydratase large subunit: F504_1939; 3-isopropylmalate/(R)-2-methylmalate dehydratase small subunit: F504_1938.
Step 3: 2-Methylmaleate => D-erythro-3-Methylmalate. 2-Methylmaleate + H2O <=> D-erythro-3-Methylmalate (R03898, EC 4.2.1.35). Catalysed by 3-isopropylmalate/(R)-2-methylmalate dehydratase large subunit: F504_1939; 3-isopropylmalate/(R)-2-methylmalate dehydratase small subunit: F504_1938.
Step 4: D-erythro-3-Methylmalate => 2-Oxobutanoate. 2-Oxobutanoate + CO2 + NADH + H+ <=> D-erythro-3-Methylmalate + NAD+ (R00994, EC 1.1.1.85). Catalysed by 3-isopropylmalate dehydrogenase: F504_1937, F504_3773.

Further reactions
N-Acetyl-L-citrulline => L-Citrulline. N-Acetyl-L-citrulline + H2O <=> Acetate + L-Citrulline (R09107, EC 3.5.1.16). Catalysed by acetylornithine deacetylase: F504_1695.
L-Threonine => 2-Oxobutanoate. L-Threonine <=> 2-Oxobutanoate + Ammonia (R00996, EC 4.3.1.19). Catalysed by threonine dehydratase: F504_473, F504_927.
L-Methionine => S-Adenosyl-L-methionine. Orthophosphate + Diphosphate + S-Adenosyl-L-methionine <=> ATP + L-Methionine + H2O (R00177, EC 2.5.1.6). Catalysed by S-adenosylmethionine synthetase: F504_143.
S-Adenosyl-L-homocysteine => S-Ribosyl-L-homocysteine. S-Adenosyl-L-homocysteine + H2O <=> S-Ribosyl-L-homocysteine + Adenine (R00194, EC 3.2.2.9). Catalysed by adenosylhomocysteine nucleosidase: F504_3425.
L-Arginine => L-Ornithine + Urea. L-Arginine + H2O <=> L-Ornithine + Urea (R00551, EC 3.5.3.1). Catalysed by arginase: F504_169.
O-Phospho-L-homoserine => L-Threonine. O-Phospho-L-homoserine + H2O <=> L-Threonine + Orthophosphate (R01466, EC 4.2.3.1). Catalysed by threonine synthase: F504_1360.
D-Fructose 1,6-bisphosphate <=> D-Glyceraldehyde 3-phosphate. D-Fructose 1,6-bisphosphate <=> Glycerone phosphate + D-Glyceraldehyde 3-phosphate (R01068, EC 4.1.2.13). Catalysed by fructose-bisphosphate aldolase, class II: F504_586.
Prephenate => L-Arogenate. Oxaloacetate + L-Arogenate <=> L-Aspartate + Prephenate (R01731, EC 2.6.1.57). Catalysed by aromatic-amino-acid transaminase: F504_975.
L-Arogenate => L-Phenylalanine. L-Arogenate <=> L-Phenylalanine + H2O + CO2 (R00691, EC 4.2.1.51, 4.2.1.91). Catalysed by cyclohexadienyl dehydratase: F504_2454; chorismate mutase / prephenate dehydratase: F504_881.
D-Ribose 5-phosphate => 5-Phospho-alpha-D-ribose 1-diphosphate. ATP + D-Ribose 5-phosphate <=> AMP + 5-Phospho-alpha-D-ribose 1-diphosphate (R01049, EC 2.7.6.1). Catalysed by ribose-phosphate pyrophosphokinase: F504_217, F504_416.
L-Aspartate 4-semialdehyde => L-2,4-Diaminobutanoate. L-Glutamate + L-Aspartate 4-semialdehyde <=> 2-Oxoglutarate + L-2,4-Diaminobutanoate (R06977, EC 2.6.1.76). Catalysed by diaminobutyrate-2-oxoglutarate transaminase: F504_4889.
3-Methyl-2-oxobutanoic acid => alpha-Isopropylmalate. alpha-Isopropylmalate + CoA <=> Acetyl-CoA + 3-Methyl-2-oxobutanoic acid + H2O (R01213, EC 2.3.3.13). Catalysed by 2-isopropylmalate synthase: F504_2025, F504_3766.
alpha-Isopropylmalate => (2R,3S)-3-Isopropylmalate. (2R,3S)-3-Isopropylmalate <=> alpha-Isopropylmalate (R10170, EC 4.2.1.33). Catalysed by 3-isopropylmalate/(R)-2-methylmalate dehydratase large subunit: F504_1939; 3-isopropylmalate/(R)-2-methylmalate dehydratase small subunit: F504_1938.
(2R,3S)-3-Isopropylmalate => 4-Methyl-2-oxopentanoate. (2R,3S)-3-Isopropylmalate + NAD+ <=> 4-Methyl-2-oxopentanoate + CO2 + NADH + H+ (R10052, EC 1.1.1.85). Catalysed by 3-isopropylmalate dehydrogenase: F504_1937, F504_3773.
L-Aspartate <=> Oxaloacetate. L-Aspartate + 2-Oxoglutarate <=> Oxaloacetate + L-Glutamate (R00355, EC 2.6.1.1). Catalysed by aspartate aminotransferase: F504_1067, F504_4259, F504_4728.
L-Glutamate => L-Glutamine. ATP + L-Glutamate + Ammonia <=> ADP + Orthophosphate + L-Glutamine (R00253, EC 6.3.1.2). Catalysed by glutamine synthetase: F504_4331.
L-Glutamine => L-Glutamate. 2 L-Glutamate + NADP+ <=> L-Glutamine + 2-Oxoglutarate + NADPH + H+ (R00114, EC 1.4.1.13). Catalysed by glutamate synthase (NADPH) large chain: F504_2932; glutamate synthase (NADPH) small chain: F504_2931.
L-Threonine <=> Glycine. L-Threonine <=> Glycine + Acetaldehyde (R00751, EC 4.1.2.48). Catalysed by threonine aldolase: F504_4076, F504_830.
Glycine <=> L-Serine. 5,10-Methylenetetrahydrofolate + Glycine + H2O <=> Tetrahydrofolate + L-Serine (R00945, EC 2.1.2.1). Catalysed by glycine hydroxymethyltransferase: F504_747.
L-Serine => Pyruvate. L-Serine <=> Pyruvate + Ammonia (R00220, EC 4.3.1.17, 4.3.1.19). Catalysed by L-serine dehydratase: F504_3343; threonine dehydratase: F504_473, F504_927.
L-Ornithine => L-Proline. L-Ornithine <=> L-Proline + Ammonia (R00671, EC 4.3.1.12). Catalysed by ornithine cyclodeaminase: F504_3884.
2-Oxoglutarate <=> L-Glutamate. L-Alanine + 2-Oxoglutarate <=> Pyruvate + L-Glutamate (R00258, EC 2.6.1.2). Catalysed by alanine-synthesizing transaminase: F504_1358.
(S)-1-Pyrroline-5-carboxylate => L-Proline. L-Proline + NAD+ <=> (S)-1-Pyrroline-5-carboxylate + NADH + H+ (R01248, EC 1.5.1.2). Catalysed by pyrroline-5-carboxylate reductase: F504_2586.
O-Phospho-L-serine => L-Cysteine. O-Phospho-L-serine + Hydrogen sulfide <=> L-Cysteine + Orthophosphate (R07274, EC 2.5.1.47). Catalysed by cysteine synthase: F504_3717.
L-Phenylalanine => L-Tyrosine. Tetrahydrobiopterin + L-Phenylalanine + Oxygen <=> Dihydrobiopterin + L-Tyrosine + H2O (R01795, EC 1.14.16.1). Catalysed by phenylalanine-4-hydroxylase: F504_3403.
O-Acetyl-L-serine => S-Sulfo-L-cysteine. O-Acetyl-L-serine + Thiosulfate <=> S-Sulfo-L-cysteine + Acetate (R03132, EC 2.5.1.144). Catalysed by S-sulfo-L-cysteine synthase (O-acetyl-L-serine-dependent): F504_895.
L-Histidinol => L-Histidine. L-Histidinol + 2 NAD+ + H2O <=> L-Histidine + 2 NADH + 2 H+ (R01158, EC 1.1.1.23). Catalysed by histidinol dehydrogenase: F504_2917.
L-Leucine <=> 4-Methyl-2-oxopentanoate. L-Leucine + 2-Oxoglutarate <=> 4-Methyl-2-oxopentanoate + L-Glutamate (R01090, EC 2.6.1.42). Catalysed by branched-chain amino acid aminotransferase: F504_580.

Modules complete in this genome
Valine/isoleucine biosynthesis, pyruvate => valine / 2-oxobutanoate => isoleucine (M00019)
Serine biosynthesis, glycerate-3P => serine (M00020)
Cysteine biosynthesis, serine => cysteine (M00021)
Shikimate pathway, phosphoenolpyruvate + erythrose-4P => chorismate (M00022)
Tryptophan biosynthesis, chorismate => tryptophan (M00023)
Phenylalanine biosynthesis, chorismate => phenylpyruvate => phenylalanine (M00024)
Tyrosine biosynthesis, chorismate => HPP => tyrosine (M00025)
Histidine biosynthesis, PRPP => histidine (M00026)
Ornithine biosynthesis, glutamate => ornithine (M00028)
Citrate cycle, first carbon oxidation, oxaloacetate => 2-oxoglutarate (M00010)
Glycolysis, core module involving three-carbon compounds (M00002)
PRPP biosynthesis, ribose-5P => PRPP (M00005)
Pentose phosphate pathway, non-oxidative phase, fructose-6P => ribose-5P (M00007)
Proline biosynthesis, glutamate => proline (M00015)
Lysine biosynthesis, succinyl-DAP pathway, aspartate => lysine (M00016)
Methionine biosynthesis, aspartate => homoserine => methionine (M00017)
Threonine biosynthesis, aspartate => homoserine => threonine (M00018)
Isoleucine biosynthesis, threonine => 2-oxobutanoate => isoleucine (M00570)
Leucine biosynthesis, 2-oxoisovalerate => 2-oxoisocaproate (M00432)
Arginine biosynthesis, ornithine => arginine (M00844)
